mbry_add_from_modelseed_4 (xinlia/BuildGEM): Selenocompound metabolism
Organism: Methylocystis bryophila
8 reactions.
The model file names no subsystems; reactions are grouped by the subsystem or pathway that their identifiers have in BiGG, VMH, KEGG or MetaCyc, so a group may be only a fragment of its pathway.

1. L-selenocysteine selenide-lyase (L-alanine-forming) (rxn06421_c0), EC 4.4.1.16
   Selenocysteine + AH2 -> L-Alanine + Selenide + A  (cytosol)

2. Hydrogen selenide:NADP+ oxidoreductase (rxn11571_c0), EC 1.8.1.-, 1.8.1.9
   Selenide + 3 H2O + 3 NADP -> Selenite + 3 NADPH + 4 H+  (cytosol)

3. ATP:selenate adenylyltransferase (rxn03373_c0), EC 2.7.7.4
   Selenate + ATP -> Adenylylselenate + PPi  (cytosol)

4. Selenocystathionine L-homocysteine-lyase (deaminating) (rxn03379_c0), EC 4.4.1.8
   Selenocystathionine + H2O -> Selenohomocysteine + NH3 + Pyruvate  (cytosol)

5. 5-methyltetrahydropteroyltri-L-glutamate:L-selenohomocysteine Se-methyltransferase (rxn16206_c0), EC 2.1.1.13, 2.1.1.14
   5-Methyltetrahydropteroyltri-L-glutamate + Selenohomocysteine -> Tetrahydropteroyltri-L-glutamate + Selenomethionine  (cytosol)

6. Selenomethionine methanethiol-lyase (deaminating) (rxn03263_c0), EC 4.4.1.1, 4.4.1.11
   Selenomethionine + H2O -> Methaneselenol + NH3 + 2-Oxobutyrate  (cytosol)

7. Selenomethionine:tRNAMet ligase (AMP-forming) (rxn06781_c0), EC 6.1.1.10
   tRNA(Met) + ATP + 2 H+ + Selenomethionine -> Selenomethionyl-tRNA(Met) + PPi + AMP  (cytosol)

8. methaneselenol:NADP+ oxidoreductase (rxn16213_c0), EC 1.8.1.9
   Methylselenic acid + 2 NADPH + 3 H+ -> 2 H2O + 2 NADP + Methaneselenol  (cytosol)